bin_026 (David-Lee86/min-com-choc): (Kdo)2-lipid A biosynthesis (P. gingivalis)
Organism: an organism or community that the file does not name
6 reactions and 1 gene.

- a palmitoyl-[acp] + α-Kdo-(2->4)-α-Kdo-(2->6)-lipid IVA (P. gingivalis) => P. gingivalis Kdo2-lipid A (penta-acylated, bis-phosphorylated) + a soluble [acyl-carrier protein] in the cytosol. RXN-22250, encoded by bin_026_contig82_3336_4286_-.
- P. gingivalis Kdo2-lipid A (penta-acylated, bis-phosphorylated) + H2O => P. gingivalis Kdo2-lipid A (penta-acylated, 4'-dephosphorylated) + phosphate in the cytosol. RXN-22253, no gene assigned.
- P. gingivalis Kdo2-lipid A (penta-acylated, 4'-dephosphorylated) + H2O => P. gingivalis Kdo2-lipid A (3-deacylated, 4'-dephosphorylated) + (3R)-3-hydroxyhexadecanoate + H+ in the cytosol. RXN-22251, no gene assigned.
- P. gingivalis Kdo2-lipid A (penta-acylated, 4'-dephosphorylated) + H2O => P. gingivalis Kdo2-lipid A (3'-deacylated, 4'-dephosphorylated) + (3R)-3-hydroxy-13-methyltetradecanoate + H+ in the cytosol. RXN-22252, no gene assigned.
- P. gingivalis Kdo2-lipid A (3'-deacylated, 4'-dephosphorylated) + H2O => P. gingivalis Kdo2-lipid A (3'-deacylated, non-phosphorylated) + phosphate in the cytosol. RXN-22262, no gene assigned.
- P. gingivalis Kdo2-lipid A (penta-acylated, 4'-dephosphorylated) + H2O => P. gingivalis Kdo2-lipid A (penta-acylated, non-phosphorylated) + phosphate in the cytosol. RXN-22273, no gene assigned.